# Biosynthesis of siderophore group nonribosomal peptides - Citrobacter sp. Y3
KEGG pathway ciy01053
Organism: Citrobacter sp. Y3 (Prokaryotes > Bacteria > Enterobacteria > Citrobacter)
The steps and any description are KEGG's general ones. This genome's genes are matched to them by orthology.
Only part of this genome's gene assignments is listed here.
Class: Metabolism > Metabolism of terpenoids and polyketides

[Reactions]
- Chorismate <=> Isochorismate (R01717, EC 5.4.4.2). Catalysed by menaquinone-specific isochorismate synthase: menF (HAP28_17185).
- (2S,3S)-2,3-Dihydro-2,3-dihydroxybenzoate => 2,3-Dihydroxybenzoate. (2S,3S)-2,3-Dihydro-2,3-dihydroxybenzoate + NAD+ <=> 2,3-Dihydroxybenzoate + NADH + H+ (R01505, EC 1.3.1.28). Catalysed by 2,3-dihydro-2,3-dihydroxybenzoate dehydrogenase: dhbA (HAP28_07585).
- 2,3-Dihydroxybenzoate => Enterochelin. 6 ATP + 3 2,3-Dihydroxybenzoate + 3 L-Serine <=> Enterochelin + 6 AMP + 6 Diphosphate (R07644, EC 6.3.2.14). Catalysed by enterobactin synthetase component D / holo-[acyl-carrier protein] synthase: entD (HAP28_07515); L-serine---[L-seryl-carrier protein] ligase: entF (HAP28_07535).

[Other genes on the map]
- entH (HAP28_07590): proofreading thioesterase EntH [K24147]
